One subsystem of iCN718 strain model 509173.8, a genome-scale metabolic model of Acinetobacter baumannii strain 509173.8: 41 reactions and 28 genes.

1. 5'-nucleotidase (AMP), EC 3.1.3.5
   AMP C10H12N5O7P + H2O => Adenosine + Phosphate  (cytosol)
   Genes: ABAYE1047 or ABAYE1886

2. Adenosine deaminase, EC 3.5.4.4
   Adenosine + H2O + H+ => Inosine + Ammonium  (cytosol)
   Genes: ABAYE2601 or ABAYE3101

3. 5'-nucleotidase (dAMP), EC 3.1.3.5, 3.1.3.89
   DAMP C10H12N5O6P + H2O <=> Deoxyadenosine + Phosphate  (cytosol)
   Genes: ABAYE1047 or ABAYE1886

4. Deoxyadenosine deaminase, EC 3.5.4.4
   Deoxyadenosine + H2O + H+ <=> Deoxyinosine + Ammonium  (cytosol)
   Genes: ABAYE2601 or ABAYE3101

5. Nucleoside diphosphate kinase  ATPIDP, EC 2.7.4.6
   ATP C10H12N5O13P3 + IDP C10H11N4O11P2 <=> ADP C10H12N5O10P2 + ITP C10H11N4O14P3  (cytosol)
   Genes: ABAYE3267

6. Nucleoside triphosphate pyrophosphorylase (itp), EC 3.6.1.-, 3.6.1.8, 3.6.1.9
   H2O + ITP C10H11N4O14P3 => H+ + IMP + Diphosphate  (cytosol)
   Genes: ABAYE3179

7. 5'-nucleotidase (IMP), EC 3.1.3.5, 3.1.3.99
   H2O + IMP => Inosine + Phosphate  (cytosol)
   Genes: ABAYE1047 or ABAYE1886

8. Nucleoside-diphosphate kinase (ATP dIDP), EC 2.7.4.6
   ATP C10H12N5O13P3 + DIDP; 2'-deoxyinosine-5'-diphosphate(3-) <=> ADP C10H12N5O10P2 + DITP(4-)  (cytosol)
   Genes: ABAYE3267

9. Nucleoside triphosphate pyrophosphorylase (ditp), EC 3.6.1.-, 3.6.1.66
   DITP(4-) + H2O => DIMP C10H12N4O7P + H+ + Diphosphate  (cytosol)
   Genes: ABAYE3179

10. GTP diphosphokinase, EC 2.7.6.5
   ATP C10H12N5O13P3 + GTP C10H12N5O14P3 => AMP C10H12N5O7P + Guanosine 3'-diphosphate 5'-triphosphate + H+  (cytosol)
   Genes: ABAYE3181

11. Guanosine-3',5'-bis(diphosphate) 3'-diphosphatase, EC 3.1.7.2
   H2O + Guanosine 3',5'-bis(diphosphate) <=> GDP C10H12N5O11P2 + Diphosphate  (cytosol)
   Genes: ABAYE0310

12. Adenylate kinase, EC 2.7.4.3
   AMP C10H12N5O7P + ATP C10H12N5O13P3 <=> 2 ADP C10H12N5O10P2  (cytosol)
   Genes: ABAYE2767

13. Ribonucleoside-diphosphate reductase (ADP), EC 1.17.4.1
   ADP C10H12N5O10P2 + Reduced thioredoxin => DADP C10H12N5O9P2 + H2O + Oxidized thioredoxin  (cytosol)
   Genes: ABAYE3065 and ABAYE3067

14. Nucleoside-diphosphate kinase (ATP:dADP), EC 2.7.4.6
   ATP C10H12N5O13P3 + DADP C10H12N5O9P2 <=> ADP C10H12N5O10P2 + DATP C10H12N5O12P3  (cytosol)
   Genes: ABAYE3267

15. Guanylate kinase  GMPdATP, EC 2.7.4.8
   DATP C10H12N5O12P3 + GMP C10H12N5O8P <=> DADP C10H12N5O9P2 + GDP C10H12N5O11P2  (cytosol)
   Genes: ABAYE0312

16. Deoxyadenylate kinase, EC 2.7.4.11, 2.7.4.13, 2.7.4.3
   ATP C10H12N5O13P3 + DAMP C10H12N5O6P <=> ADP C10H12N5O10P2 + DADP C10H12N5O9P2  (cytosol)
   Genes: ABAYE2767

17. Nucleoside-diphosphate kinase (ATP:GDP), EC 2.7.4.6
   ATP C10H12N5O13P3 + GDP C10H12N5O11P2 <=> ADP C10H12N5O10P2 + GTP C10H12N5O14P3  (cytosol)
   Genes: ABAYE3267

18. Ribonucleoside-diphosphate reductase (GDP), EC 1.17.4.1
   GDP C10H12N5O11P2 + Reduced thioredoxin => DGDP C10H12N5O10P2 + H2O + Oxidized thioredoxin  (cytosol)
   Genes: ABAYE3065 and ABAYE3067

19. Deoxyguanylate kinase (dGMP:ATP), EC 2.7.4.12, 2.7.4.13, 2.7.4.8
   ATP C10H12N5O13P3 + DGMP C10H12N5O7P <=> ADP C10H12N5O10P2 + DGDP C10H12N5O10P2  (cytosol)
   Genes: ABAYE0312

20. Nucleoside-diphosphate kinase (ATP:dGDP), EC 2.7.4.6
   ATP C10H12N5O13P3 + DGDP C10H12N5O10P2 <=> ADP C10H12N5O10P2 + DGTP C10H12N5O13P3  (cytosol)
   Genes: ABAYE3267

21. Nucleoside triphosphate tripolyhydrolase, EC 3.1.5.1
   DGTP C10H12N5O13P3 + H2O => Deoxyguanosine + Inorganic triphosphate  (cytosol)
   Genes: ABAYE0911

22. 5'-nucleotidase (dGMP), EC 3.1.3.5, 3.1.3.89
   DGMP C10H12N5O7P + H2O <=> Deoxyguanosine + Phosphate  (cytosol)
   Genes: ABAYE1047 or ABAYE1886

23. Nucleoside triphosphate pyrophosphorylase (dgtp), EC 3.6.1.-, 3.6.1.19, 3.6.1.9
   DGTP C10H12N5O13P3 + H2O => DGMP C10H12N5O7P + H+ + Diphosphate  (cytosol)
   Genes: ABAYE3179

24. ADPribose diphosphatase, EC 3.6.1.13
   ADPribose C15H21N5O14P2 + H2O => AMP C10H12N5O7P + 2 H+ + Alpha-D-Ribose 5-phosphate  (cytosol)
   Genes: ABAYE3519

25. Phosphoribosylpyrophosphate synthetase, EC 2.7.6.1
   ATP C10H12N5O13P3 + Alpha-D-Ribose 5-phosphate <=> AMP C10H12N5O7P + H+ + 5-Phospho-alpha-D-ribose 1-diphosphate  (cytosol)
   Genes: ABAYE1789 or ABAYE2981

26. Hypoxanthine phosphoribosyltransferase (Hypoxanthine), EC 2.4.2.8
   Hypoxanthine + 5-Phospho-alpha-D-ribose 1-diphosphate => IMP + Diphosphate  (cytosol)
   Genes: ABAYE3887

27. Xanthine phosphoribosyltransferase, EC 2.4.2.22, 2.4.2.8
   5-Phospho-alpha-D-ribose 1-diphosphate + Xanthine => Diphosphate + Xanthosine 5'-phosphate  (cytosol)
   Genes: ABAYE3887

28. 5'-nucleotidase (XMP), EC 3.1.3.5
   H2O + Xanthosine 5'-phosphate => Phosphate + Xanthosine  (cytosol)
   Genes: ABAYE1047 or ABAYE1886

29. Adenine phosphoribosyltransferase, EC 2.4.2.7, 2.4.2.8
   Adenine + 5-Phospho-alpha-D-ribose 1-diphosphate <=> AMP C10H12N5O7P + Diphosphate  (cytosol)
   Genes: ABAYE3887

30. Ap4A hydrolase, EC 3.6.1.41
   P1,P4-Bis(5'-adenosyl) tetraphosphate + H2O => 2 ADP C10H12N5O10P2 + 2 H+  (cytosol)
   Genes: ABAYE0491

31. Hypoxanthine dehydrogenase, EC 1.17.1.4
   H2O + Hypoxanthine + NAD+ <=> H+ + NADH + Xanthine  (cytosol)
   Genes: ABAYE1114 and ABAYE1115

32. Xanthine dehydrogenase, EC 1.17.1.4
   H2O + NAD+ + Xanthine <=> H+ + NADH + Urate C5H4N4O3  (cytosol)
   Genes: ABAYE1114 and ABAYE1115

33. Guanine deaminase, EC 3.5.4.3
   Guanine + H2O + H+ <=> Ammonium + Xanthine  (cytosol)
   Genes: ABAYE2396 or ABAYE3885

34. Polyphosphate phosphohydrolase
   Guanosine 3,5-bis(diphosphate) + H+ + Phosphate => Guanosine 3'-diphosphate 5'-triphosphate + H2O  (cytosol)
   Genes: ABAYE3154

35. Nucleoside triphosphate pyrophosphorylase (gtp), EC 3.6.1.-, 3.6.1.8, 3.6.1.9
   GTP C10H12N5O14P3 + H2O => GMP C10H12N5O8P + H+ + Diphosphate  (cytosol)
   Genes: ABAYE3179

36. 5'-nucleotidase (GMP), EC 3.1.3.5
   GMP C10H12N5O8P + H2O => Guanosine + Phosphate  (cytosol)
   Genes: ABAYE1047 or ABAYE1886

37. Nucleoside triphosphate pyrophosphorylase (xtp), EC 3.6.1.-, 3.6.1.66
   H2O + XTP => H+ + Diphosphate + Xanthosine 5'-phosphate  (cytosol)
   Genes: ABAYE3179

38. Phosphoribosylaminoimidazole carboxylase, EC 4.1.1.21
   5-amino-1-(5-phospho-D-ribosyl)imidazole + CO2 <=> 5-amino-1-(5-phospho-D-ribosyl)imidazole-4-carboxylate + H+  (cytosol)
   Genes: ABAYE1027

39. ATPB
   ATP C10H12N5O13P3 => ADP C10H12N5O10P2 + Phosphate  (cytosol)
   Genes: ABAYE3296

40. ATAH_1
   Allantoate + H2O + H+ <=> (-)-Ureidoglycolate + Urea CH4N2O  (cytosol)
   Genes: ABAYE2292 or ABAYE2344

41. Ureidoglycolate hydrolase, EC 3.5.1.116, 3.5.3.19
   H2O + 2 H+ + (-)-Ureidoglycolate => CO2 + Glyoxylate + 2 Ammonium  (cytosol)
   Genes: ABAYE0127

Genes: ABAYE1789, ABAYE2981, ABAYE2601, ABAYE3101, ABAYE1047, ABAYE1886, ABAYE0312, ABAYE3267, ABAYE3887, ABAYE0911, ABAYE3181, ABAYE0310, ABAYE2767, ABAYE3065, ABAYE3067, ABAYE3519, ABAYE0491, ABAYE1114, ABAYE1115, ABAYE0127, ABAYE2396, ABAYE3885, ABAYE3154, ABAYE3179, ABAYE1027, ABAYE3296, ABAYE2292, ABAYE2344

Subsystem: Purine metabolism